A KEGG organism pathway
Organism: Salmonella enterica subsp. enterica serovar Typhimurium UK-1 (Prokaryotes > Bacteria > Enterobacteria > Salmonella)
Derived from the reference map by orthology, which does not show that the pathway is active here.

## Reaction sequence 1 (genes listed for only part of it)
1) L-Aspartate => 4-Phospho-L-aspartate. ATP + L-Aspartate <=> ADP + 4-Phospho-L-aspartate (R00480, EC 2.7.2.4). Catalysed by aspartate kinase: lysC (STMUK_4205); bifunctional aspartokinase / homoserine dehydrogenase 1: thrA (STMUK_0002); bifunctional aspartokinase / homoserine dehydrogenase 2: metM (STMUK_4086).
2) 4-Phospho-L-aspartate => L-Aspartate 4-semialdehyde. L-Aspartate 4-semialdehyde + Orthophosphate + NADP+ <=> 4-Phospho-L-aspartate + NADPH + H+ (R02291, EC 1.2.1.11). Catalysed by aspartate-semialdehyde dehydrogenase: asd (STMUK_3524).
3) L-Aspartate 4-semialdehyde <=> L-Homoserine. L-Homoserine + NAD+ <=> L-Aspartate 4-semialdehyde + NADH + H+ (R01773, EC 1.1.1.3). Catalysed by bifunctional aspartokinase / homoserine dehydrogenase 1: thrA; bifunctional aspartokinase / homoserine dehydrogenase 2: metM. Alternatively: L-Homoserine + NADP+ <=> L-Aspartate 4-semialdehyde + NADPH + H+ (R01775, EC 1.1.1.3). Catalysed by bifunctional aspartokinase / homoserine dehydrogenase 1: thrA; bifunctional aspartokinase / homoserine dehydrogenase 2: metM.
4) L-Homoserine <=> O-Succinyl-L-homoserine. Succinyl-CoA + L-Homoserine <=> CoA + O-Succinyl-L-homoserine (R01777, EC 2.3.1.46). Catalysed by homoserine O-succinyltransferase/O-acetyltransferase: metA (STMUK_4166).
5) O-Succinyl-L-homoserine => L-Cystathionine. O-Succinyl-L-homoserine + L-Cysteine <=> L-Cystathionine + Succinate (R03260, EC 2.5.1.48). Catalysed by cystathionine gamma-synthase: metB (STMUK_4085).
6) From the product of step 3: L-Homoserine => O-Phospho-L-homoserine. ATP + L-Homoserine <=> ADP + O-Phospho-L-homoserine (R01771, EC 2.7.1.39). Catalysed by homoserine kinase: thrB (STMUK_0003).
7) O-Phospho-L-homoserine => L-Cystathionine. Reaction R13363. No gene is listed for this step.
8) L-Cystathionine => L-Homocysteine. L-Cystathionine + H2O <=> L-Homocysteine + Ammonia + Pyruvate (R01286, EC 4.4.1.13). Catalysed by cysteine-S-conjugate beta-lyase: metC (STMUK_3149); cysteine-S-conjugate beta-lyase: STMUK_1526.
9) L-Homocysteine => L-Methionine. 5-Methyltetrahydrofolate + L-Homocysteine <=> Tetrahydrofolate + L-Methionine (R00946, EC 2.1.1.13). Catalysed by 5-methyltetrahydrofolate--homocysteine methyltransferase: metH (STMUK_4172). Alternatively: 5-Methyltetrahydropteroyltri-L-glutamate + L-Homocysteine <=> Tetrahydropteroyltri-L-glutamate + L-Methionine (R04405, EC 2.1.1.14). Catalysed by 5-methyltetrahydropteroyltriglutamate--homocysteine methyltransferase: metE (STMUK_3950).

## Reaction sequence 2
1) L-Serine <=> O-Acetyl-L-serine. L-Serine + Acetyl-CoA <=> O-Acetyl-L-serine + CoA (R00586, EC 2.3.1.30). Catalysed by serine O-acetyltransferase: cysE (STMUK_3685).
2) O-Acetyl-L-serine + Hydrogen sulfide => L-Cysteine. O-Acetyl-L-serine + Hydrogen sulfide <=> L-Cysteine + Acetate (R00897, EC 2.5.1.47). Catalysed by cysteine synthase: STMUK_0466, cysK (STMUK_2462).

## Reaction sequence 3 (genes listed for only part of it)
1) L-Methionine => S-Adenosyl-L-methionine. Orthophosphate + Diphosphate + S-Adenosyl-L-methionine <=> ATP + L-Methionine + H2O (R00177, EC 2.5.1.6). Catalysed by S-adenosylmethionine synthetase: metK (STMUK_3078).
2) S-Adenosyl-L-methionine => S-Adenosyl-L-homocysteine. Reaction R10404. No gene is listed for this step.
3) S-Adenosyl-L-homocysteine => S-Ribosyl-L-homocysteine. S-Adenosyl-L-homocysteine + H2O <=> S-Ribosyl-L-homocysteine + Adenine (R00194, EC 3.2.2.9). Catalysed by adenosylhomocysteine nucleosidase: pfs (STMUK_0209).
4) S-Ribosyl-L-homocysteine => L-Homocysteine. S-Ribosyl-L-homocysteine <=> (S)-4,5-Dihydroxypentane-2,3-dione + L-Homocysteine (R01291, EC 4.4.1.21). Catalysed by S-ribosylhomocysteine lyase: luxS (STMUK_2806).
5) L-Homocysteine => L-Cystathionine. Reaction R10305. No gene is listed for this step.
6) L-Cystathionine <=> L-Cysteine. Reaction R01001. No gene is listed for this step.

## Further reactions
  S-Adenosyl-L-methionine => S-Adenosylmethioninamine. S-Adenosyl-L-methionine + H+ <=> S-Adenosylmethioninamine + CO2 (R00178, EC 4.1.1.50). Catalysed by S-adenosylmethionine decarboxylase: speD (STMUK_0167).
  S-Adenosylmethioninamine => 5'-Methylthioadenosine. S-Adenosylmethioninamine + Putrescine <=> 5'-Methylthioadenosine + Spermidine (R01920, EC 2.5.1.16). Catalysed by spermidine synthase: speE (STMUK_0168).
  5'-Methylthioadenosine => 5-Methylthio-D-ribose. 5'-Methylthioadenosine + H2O <=> Adenine + 5-Methylthio-D-ribose (R01401, EC 3.2.2.9). Catalysed by adenosylhomocysteine nucleosidase: pfs.
  5'-Methylthioadenosine => S-Methyl-5-thio-D-ribose 1-phosphate. 5'-Methylthioadenosine + Orthophosphate <=> Adenine + S-Methyl-5-thio-D-ribose 1-phosphate (R01402, EC 2.4.2.28). Catalysed by purine-nucleoside/S-methyl-5'-thioadenosine phosphorylase / adenosine deaminase: yfiH (STMUK_2697).
  4-Methylthio-2-oxobutanoic acid => L-Methionine. 4-Methylthio-2-oxobutanoic acid + L-Glutamate <=> L-Methionine + 2-Oxoglutarate (R07396, EC 2.6.1.57). Catalysed by aromatic-amino-acid transaminase: tyrB (STMUK_4233).
  S-Adenosyl-L-methionine => S-Adenosyl-L-homocysteine. S-Adenosyl-L-methionine + DNA cytosine <=> S-Adenosyl-L-homocysteine + 5-Methylcytosine in DNA (R04858, EC 2.1.1.37). Catalysed by DNA (cytosine-5)-methyltransferase 1: dcm (STMUK_1970).
  L-Homoserine => O-Acetyl-L-homoserine. Acetyl-CoA + L-Homoserine <=> CoA + O-Acetyl-L-homoserine (R01776, EC 2.3.1.31). Catalysed by homoserine O-succinyltransferase/O-acetyltransferase: metA.
  O-Acetyl-L-homoserine => L-Homocysteine. O-Acetyl-L-homoserine + Thiosulfate + Thioredoxin + H+ <=> L-Homocysteine + Sulfite + Thioredoxin disulfide + Acetate (R02026). Catalysed by cystathionine gamma-synthase: metB.
  O-Acetyl-L-homoserine => L-Cystathionine. O-Acetyl-L-homoserine + L-Cysteine <=> L-Cystathionine + Acetate (R03217, EC 2.5.1.48). Catalysed by cystathionine gamma-synthase: metB.
  O-Succinyl-L-homoserine => 2-Oxobutanoate. O-Succinyl-L-homoserine + H2O <=> 2-Oxobutanoate + Succinate + Ammonia (R00999, EC 2.5.1.48). Catalysed by cystathionine gamma-synthase: metB.
  2-Oxobutanoate <=> (S)-2-Aminobutanoate. (S)-2-Aminobutanoate + 2-Oxoglutarate <=> 2-Oxobutanoate + L-Glutamate (R10991, EC 2.6.1.42). Catalysed by branched-chain amino acid aminotransferase: ilvE (STMUK_3890).
  (S)-2-Aminobutanoate => gamma-L-Glutamyl-L-2-aminobutyrate. ATP + L-Glutamate + (S)-2-Aminobutanoate <=> ADP + Orthophosphate + gamma-L-Glutamyl-L-2-aminobutyrate (R10993, EC 6.3.2.2). Catalysed by glutamate---cysteine ligase: gshA (STMUK_2807).
  gamma-L-Glutamyl-L-2-aminobutyrate => Ophthalmate. ATP + gamma-L-Glutamyl-L-2-aminobutyrate + Glycine <=> ADP + Orthophosphate + Ophthalmate (R10994, EC 6.3.2.3). Catalysed by glutathione synthase: gshB (STMUK_3083).
  O-Succinyl-L-homoserine => L-Homocysteine. O-Succinyl-L-homoserine + Hydrogen sulfide <=> L-Homocysteine + Succinate (R01288, EC 2.5.1.48). Catalysed by cystathionine gamma-synthase: metB.
  L-Cysteine <=> Pyruvate. L-Cysteine + H2O <=> Hydrogen sulfide + Pyruvate + Ammonia (R00782, EC 4.4.1.13). Catalysed by cysteine-S-conjugate beta-lyase: metC; cysteine-S-conjugate beta-lyase: STMUK_1526.
  3-Sulfino-L-alanine => 3-Sulfinylpyruvate. 3-Sulfino-L-alanine + 2-Oxoglutarate <=> 3-Sulfinylpyruvate + L-Glutamate (R02619, EC 2.6.1.1). Catalysed by aspartate aminotransferase: aspC (STMUK_0964).
  Mercaptopyruvate => Pyruvate. Mercaptopyruvate + Thioredoxin <=> Hydrogen sulfide + Pyruvate + Thioredoxin disulfide (R03105, EC 2.8.1.2). Catalysed by thiosulfate/3-mercaptopyruvate sulfurtransferase: sseA (STMUK_2565).
  L-Cysteine <=> Mercaptopyruvate. L-Cysteine + 2-Oxoglutarate <=> Mercaptopyruvate + Glutamate (R00896, EC 2.6.1.1). Catalysed by aspartate aminotransferase: aspC.
  L-Cysteate <=> 3-Sulfopyruvate. L-Cysteate + 2-Oxoglutarate <=> 3-Sulfopyruvate + L-Glutamate (R02433, EC 2.6.1.1). Catalysed by aspartate aminotransferase: aspC.
  L-Cysteine <=> D-Cysteine (R00903, EC 5.1.1.10). Catalysed by amino-acid racemase: ygeA (STMUK_3003).
  D-Cysteine => Pyruvate. D-Cysteine + H2O <=> Hydrogen sulfide + Ammonia + Pyruvate (R01874, EC 4.4.1.15). Catalysed by D-cysteine desulfhydrase: yedO (STMUK_1932).
  L-Cystine => Thiocysteine. L-Cystine + H2O <=> Pyruvate + Ammonia + Thiocysteine (R02408, EC 4.4.1.13). Catalysed by cysteine-S-conjugate beta-lyase: metC; cysteine-S-conjugate beta-lyase: STMUK_1526.
  L-Serine => Dehydroalanine. L-Serine <=> Dehydroalanine + H2O (R00590, EC 4.3.1.17). Catalysed by L-serine dehydratase: sdaB (STMUK_2959), tdcG (STMUK_3229), sdaA (STMUK_1799), STMUK_2226.
  O-Phospho-L-serine <=> 3-Phosphonooxypyruvate. O-Phospho-L-serine + 2-Oxoglutarate <=> 3-Phosphonooxypyruvate + L-Glutamate (R04173, EC 2.6.1.52). Catalysed by phosphoserine aminotransferase: serC (STMUK_0943).
  3-Phosphonooxypyruvate <=> 3-Phospho-D-glycerate. 3-Phospho-D-glycerate + NAD+ <=> 3-Phosphonooxypyruvate + NADH + H+ (R01513, EC 1.1.1.95). Catalysed by D-3-phosphoglycerate dehydrogenase / 2-oxoglutarate reductase: serA (STMUK_3050).
  O-Phospho-L-serine => L-Cysteine. O-Phospho-L-serine + Hydrogen sulfide <=> L-Cysteine + Orthophosphate (R07274, EC 2.5.1.47). Catalysed by cysteine synthase: STMUK_0466, cysK.
  O-Acetyl-L-serine => S-Sulfo-L-cysteine. O-Acetyl-L-serine + Thiosulfate <=> S-Sulfo-L-cysteine + Acetate (R03132, EC 2.5.1.144). Catalysed by S-sulfo-L-cysteine synthase (O-acetyl-L-serine-dependent): cysM (STMUK_2472).
  L-Methionine S-oxide => L-Methionine. L-Methionine + Thioredoxin disulfide + H2O <=> L-Methionine S-oxide + Thioredoxin (R02025, EC 1.8.4.14). Catalysed by L-methionine (R)-S-oxide reductase: yebR (STMUK_1820).
  (2R)-3-Sulfolactate <=> 3-Sulfopyruvate. (2R)-3-Sulfolactate + NAD+ <=> 3-Sulfopyruvate + NADH + H+ (R07136, EC 1.1.1.37). Catalysed by malate dehydrogenase: mdh (STMUK_3345).

This pathway is Cysteine and methionine metabolism - Salmonella enterica subsp. enterica serovar Typhimurium UK-1.
KEGG pathway sej00270
Class: Metabolism > Amino acid metabolism

Cysteine and methionine are sulfur-containing amino acids. Cysteine is synthesized from serine through different pathways in different organism groups. In bacteria and plants, cysteine is converted from serine (via acetylserine) by transfer of hydrogen sulfide. In animals, methionine-derived homocysteine is used as sulfur source and its condensation product with serine (cystathionine) is converted to cysteine. Cysteine is metabolized to pyruvate in multiple routes. Methionine is an essential amino acid, which animals cannot synthesize. In bacteria and plants, methionine is synthesized from aspartate. S-Adenosylmethionine (SAM), synthesized from methionine and ATP, is a methyl group donor in many important transfer reactions including DNA methylation for regulation of gene expression. SAM may also be used to regenerate methionine in the methionine salvage pathway.

## Modules complete in this genome
  Cysteine biosynthesis, serine => cysteine (M00021)
  Methionine biosynthesis, aspartate => homoserine => methionine (M00017)
